One subsystem of 08_mko_complete_model_V1 (xinlia/BuildGEM), a genome-scale metabolic model of Methylomonas koyamae: 3 reactions.
The model file names no subsystems; reactions are grouped by the subsystem or pathway that their identifiers have in BiGG, VMH, KEGG or MetaCyc, so a group may be only a fragment of its pathway.

1. Ketol-acid reductoisomerase
   (S)-2-Aceto-2-hydroxybutanoate <=> (R)-3-Hydroxy-3-methyl-2-oxopentanoate  (cytosol)

2. Ketol-acid reductoisomerase, (R)-2,3-Dihydroxy-3-methylpentanoate forming
   (R)-3-Hydroxy-3-methyl-2-oxopentanoate + H+ + NADPH <=> (R)-2,3-Dihydroxy-3-methylpentanoate + NADP+  (cytosol)

3. D-erythro-3-methylmalate: NAD oxidoreductase
   NAD+ + D-erythro-3-Methylmalate => 2-Oxobutanoate + CO2 + NADH  (cytosol)

Subsystem: Amino acid metabolism: Valine, Leucine and Isoleucine biosynthesis